Organism: Saccharomyces cerevisiae S288C
Source: YMDB

## Proteins
Probable 1-acyl-sn-glycerol-3-phosphate acyltransferase (SLC1, YDL052C, P33333); Glycerol-3-phosphate O-acyltransferase 1 (GPT1, YBL011W, P32784); Glycerol-3-phosphate O-acyltransferase 2 (GPT2, YKR067W, P36148); Lysophospholipid acyltransferase (ALE1, YOR175C, Q08548); CDP-diacylglycerol--glycerol-3-phosphate 3-phosphatidyltransferase (PGS1, YCL004W, P25578); Phosphatidate cytidylyltransferase (CDS1, YBR029C, P38221); Cardiolipin synthase (CRD1, YDL142C, Q07560); Lipase 5 (TGL5, YOR081C, Q12043); Lipase 4 (TGL4, YKR089C, P36165); Phosphatidylglycerophosphatase GEP4, mitochondrial (GEP4, YHR100C, P38812); Taz1p (N1NWI7); Cld1p (N1P9W4); Mitochondrial distribution and morphology protein 35 (MDM35, YKL053C-A, O60200); Mitochondrial distribution and morphology protein 10 (MDM10, YAL010C, P18409); Maintenance of mitochondrial morphology protein 1 (MMM1, YLL006W, P41800); Mitochondrial distribution and morphology protein 34 (MDM34, YGL219C, P53083); Phosphatidate cytidylyltransferase, mitochondrial (TAM41, YGR046W, P53230); Protein UPS1, mitochondrial (UPS1, YLR193C, Q05776); Lysophosphatidic acid:oleoyl-CoA acyltransferase 1 (LOA1, YPR139C, Q06508); Mitochondrial distribution and morphology protein 12 (MDM12, YOL009C, Q92328)

## Metabolites
Coenzyme A; Glycerol 3-phosphate; Pyrophosphate; LPA(16:0/0:0); Cytidine triphosphate; Palmityl-CoA; Dihydroxyacetone phosphate; Cytidine monophosphate; NADPH; NADP; hexadec-2-enoyl-CoA; palmitoyl-CoA; hydron; water; phosphate; PA(16:0/16:1(9Z)); CL(12:0/14:0/16:0/28:1(9Z)); 1-MLCL(0:0/12:0/14:0/16:0); 2-MLCL(12:0/14:0/16:0/0:0); CDP-DG(12:0/14:0); CDP-DG(16:0/28:1(9Z)); PA(12:0/14:0); PGP(16:0/16:0); PG(16:0/16:0); Glycerone phosphate

## Reactions of these enzymes among the pathway's metabolites
1. PA(12:0/14:0) + Hydrogen Ion + Cytidine triphosphate => Pyrophosphate + CDP-DG(12:0/14:0); enzyme: Phosphatidate cytidylyltransferase (CDS1), Phosphatidate cytidylyltransferase, mitochondrial (TAM41)
2. CDP-DG(12:0/14:0) + Glycerol 3-phosphate => PGP(16:0/16:0) + Hydrogen Ion + Cytidine monophosphate; enzyme: CDP-diacylglycerol--glycerol-3-phosphate 3-phosphatidyltransferase (PGS1)
3. PGP(16:0/16:0) + water => phosphate + PG(16:0/16:0); enzyme: Phosphatidylglycerophosphatase GEP4, mitochondrial (GEP4)
4. PG(16:0/16:0) + CDP-DG(16:0/28:1(9Z)) => Cytidine monophosphate + Hydrogen Ion + CL(12:0/14:0/16:0/28:1(9Z)); enzyme: Cardiolipin synthase (CRD1)
5. CL(12:0/14:0/16:0/28:1(9Z)) => 1-MLCL(0:0/12:0/14:0/16:0); enzyme: Cld1p (N1P9W4)
6. 2-MLCL(12:0/14:0/16:0/0:0) => CL(12:0/14:0/16:0/28:1(9Z)); enzyme: Taz1p (N1NWI7)

Pathway: Cardiolipin Biosynthesis CL(12:0/14:0/16:0/28:1(9Z)) (PW006212)